Drug metabolism - cytochrome P450 in Secundilactobacillus odoratitofui DSM 19909 = JCM 15043
Subsystem of Lactobacillus odoratitofui DSM 19909 = JCM 15043 (Tjmoutinho/Lactobacillus), a genome-scale metabolic model of Secundilactobacillus odoratitofui DSM 19909 = JCM 15043. It holds 3 reactions and 6 genes.
The model file names no subsystems; reactions are grouped by the subsystem or pathway that their identifiers have in BiGG, VMH, KEGG or MetaCyc, so a group may be only a fragment of its pathway.

reaction | equation | compartment | EC | gene rule | PMID
rxn11838_c: 4-hydroxy-5-phenyltetrahydro-1,3-oxazin-2-one:NAD+ oxidoreductase | NAD + 4-Hydroxy-5-phenyltetrahydro-1,3-oxazin-2-one ⇌ NADH + H+ + 5-Phenyl-1,3-oxazinane-2,4-dione | cytosol | 1.1.1.1 | 1423776_._3_._peg_._1134 or 1423776_._3_._peg_._1368 or 1423776_._3_._peg_._559 or 1423776_._3_._peg_._73 or 1423776_._3_._peg_._74 or 1423776_._3_._peg_._948 | -
rxn11809_c: alcophosphamide:NAD+ oxidoreductase | NADH + H+ + Aldophosphamide ⇌ NAD + Alcophosphamide | cytosol | 1.1.1.1 | 1423776_._3_._peg_._1134 or 1423776_._3_._peg_._1368 or 1423776_._3_._peg_._559 or 1423776_._3_._peg_._73 or 1423776_._3_._peg_._74 or 1423776_._3_._peg_._948 | -
rxn11834_c: 2-phenyl-1,3-propanediol monocarbamate:NAD+ oxidoreductase | NAD + 2-Phenyl-1,3-propanediol monocarbamate ⇌ NADH + H+ + 3-Carbamoyl-2-phenylpropionaldehyde | cytosol | 1.1.1.1 | 1423776_._3_._peg_._1134 or 1423776_._3_._peg_._1368 or 1423776_._3_._peg_._559 or 1423776_._3_._peg_._73 or 1423776_._3_._peg_._74 or 1423776_._3_._peg_._948 | -

Genes: 1423776_._3_._peg_._1134, 1423776_._3_._peg_._1368, 1423776_._3_._peg_._559, 1423776_._3_._peg_._73, 1423776_._3_._peg_._74, 1423776_._3_._peg_._948